AGORA2 Bacillus cereus AH187 F4810 72: Alanine and aspartate metabolism
Organism: Bacillus cereus AH187 F4810 72
11 reactions and 32 genes.

1. L-alanine dehydrogenase (ALAD_L), EC 1.4.1.1
   L-alanine + H2O + NAD+ => H+ + NADH + Ammonium + Pyruvate  (cytosol)
   Genes: 405534.9.933.peg or 405534.9.4934.peg

2. Alanine Racemase (ALAR), EC 5.1.1.1
   L-alanine <=> D-alanine  (cytosol)
   Genes: 405534.9.561.peg or 405534.9.2351.peg

3. D-alanine--D-alanine ligase (EC 6.3.2.4) (ALAALA)
   2 D-alanine + ATP => ADP + D-Alanyl-D-alanine + H+ + phosphate  (cytosol)
   Genes: 6666666.58844.peg.2847 or 6666666.58844.peg.561

4. D-Amino acid dehydrogenase (DAAD), EC 1.4.99.1
   D-alanine + FAD + H2O => FADH2 + Ammonium + Pyruvate  (cytosol)
   Genes: 6666666.58844.peg.2957

5. Argininosuccinate Lyase (ARGSL), EC 4.3.2.1
   N(omega)-(L-Arginino)succinate <=> L-arginine + Fumarate  (cytosol)
   Genes: 405534.9.3746_26.peg or 405534.9.4945_26.peg or 405534.9.600_25.peg

6. Argininosuccinate Synthase (ARGSS), EC 6.3.4.5
   L-aspartate + ATP + L-citrulline => AMP + N(omega)-(L-Arginino)succinate + H+ + Diphosphate  (cytosol)
   Genes: 405534.9.4946_23.peg

7. Asparagine Synthase (Glutamine-Hydrolysing) (ASNS1), EC 6.3.5.4
   L-aspartate + ATP + L-glutamine + H2O => AMP + L-asparagine + L-glutamate + H+ + Diphosphate  (cytosol)
   Genes: 405534.9.1494_14.peg or 405534.9.2052_11.peg or 405534.9.2054_11.peg or 405534.9.2536_12.peg

8. L-Asparagine Amidohydrolase / Cyanoamino Acid Metabolism / Nitrogen Metabolism Ec:3.5.1.1 Ec:3.5.1.38 (r0127)
   L-asparagine + H2O => L-aspartate + Ammonium  (cytosol)
   Genes: 405534.9.1837_15.peg or 405534.9.3345_16.peg

9. asparagine synthetase (ASNS2), EC 6.3.1.1
   L-aspartate + ATP + Ammonium => AMP + L-asparagine + H+ + Diphosphate  (cytosol)
   Genes: 405534.9.2098.peg

10. L-aspartase (ASPT), EC 4.3.1.1
   L-aspartate => Fumarate + Ammonium  (cytosol)
   Genes: 6666666.58844.peg.2101 or 6666666.58844.peg.2112 or 6666666.58844.peg.3337 or 6666666.58844.peg.4014 or 6666666.58844.peg.963

11. Aspartate Transaminase (ASPTA), EC 2.6.1.1
   2-Oxoglutarate + L-aspartate <=> L-glutamate + Oxaloacetate  (cytosol)
   Genes: 405534.9.1890.peg or 405534.9.2258.peg or 405534.9.2824.peg or 405534.9.2850.peg or 405534.9.2919.peg or 405534.9.3278.peg or 405534.9.3986.peg or 405534.9.5200.peg or 405534.9.590.peg